KBase model GCF_000063505.1: Exchange and demand reactions
Organism: Synechococcus sp. WH 7803
57 reactions.

Boundary reactions, extracellular space, leaves the system: Arsenate; Gly-Gln; CO2; Gly-Tyr; Gly-Phe; Amylotriose; ala-L-asp-L; BET; Gly-Cys; ala-L-glu-L; Gly-Leu; L-Aspartate; Nitrate; Hg2+; gly-glu-L; met-L-ala-L; L-Lactate; Maltose; Nitrite; Ala-His; Uracil; Gly-Met; Cys-Gly; Maltohexaose; ala-L-Thr-L; Ala-Gln; Cd2+; Arsenite; gly-pro-L; L-alanylglycine; Ala-Leu; BIOT; gly-asn-L; L-Glutamate; gly-asp-L; Pb; L-Proline.
Boundary reactions, extracellular space, both ways: Co2+; Zn2+; Mg; Cl-; Mn2+; fe3; D-Glucose; NH3; Na+; Phosphate; Ca2+; K+; O2; H+; H2O; Cu2+; Sulfate.
Boundary reactions, cytosol, leaves the system: glycogen(n-1); S-Adenosyl-4-methylthio-2-oxobutanoate; Biomass.